Pentose phosphate pathway in Streptococcus pyogenes M1 GAS
Subsystem of Streptococcus pyogenes M1 GAS SEED model (ModelSEED/ProjectNotebooks), a genome-scale metabolic model of Streptococcus pyogenes M1 GAS. It holds 4 reactions and 5 genes.

1. Sedoheptulose-7-phosphate:D-glyceraldehyde-3-phosphate (rxn01333), EC 2.2.1.2
   Glyceraldehyde3-phosphate + Sedoheptulose7-phosphate <-> D-fructose-6-phosphate + D-Erythrose4-phosphate  (cytosol)
   Genes: (peg.1291) or (peg.1500) or (peg.1569)

2. D-Fructose 6-phosphate:D-glyceraldehyde-3-phosphate glycolaldehyde (rxn00785), EC 2.2.1.1
   D-fructose-6-phosphate + Glyceraldehyde3-phosphate <-> D-Xylulose5-phosphate + D-Erythrose4-phosphate  (cytosol)
   Genes: peg.1290

3. D-Ribulose-5-phosphate 3-epimerase (rxn01116), EC 5.1.3.1
   D-Ribulose5-phosphate <-> D-Xylulose5-phosphate  (cytosol)
   Genes: peg.195

4. Sedoheptulose-7-phosphate:D-glyceraldehyde-3-phosphate (rxn01200), EC 2.2.1.1
   Glyceraldehyde3-phosphate + Sedoheptulose7-phosphate <-> ribose-5-phosphate + D-Xylulose5-phosphate  (cytosol)
   Genes: peg.1290